molybdenum cofactor biosynthesis in an organism or community that the file does not name
Subsystem of Pseudomonas_E_iridis_S13_bc10__testmultiplegenomes_RAST_fbamodel_SEED_model (TheMEMOLab/SalmonMicrobialGenomeAtlas_SMGA), a genome-scale metabolic model of an organism or community that the file does not name. It holds 5 reactions and 7 genes.
The model file names no subsystems; reactions are grouped by the subsystem or pathway that their identifiers have in BiGG, VMH, KEGG or MetaCyc, so a group may be only a fragment of its pathway.

reaction | equation | compartment | EC | gene rule | PMID
adenylyltransferase and sulfurtransferase MOCS3 | PPi + Carboxyadenylated-MPT-synthases -> ATP + MPT Synthases | cytosol_0 | 2.7.7.80 | Pseudomonas_E_iridis_S13_bc10__testmultiplegenomes.RAST.CDS.5530 | -
thiocarboxylated molybdopterin synthase cyclic pyranopterin monophosphate sulfurtransferase | Molybdopterin + 2 MPT Synthases -> H2O + 8-amino-2,12,12-trihydroxy-4,4a,5a,6,9,10,11,11a,12,12a-decahydro-[1,3,2]dioxaphosphinino[4',5':5,6]pyrano[3,2-g]pteridine 2-oxide + 2 Thiocarboxylated-MPT-synthases | cytosol_0 | 2.8.1.12 | Pseudomonas_E_iridis_S13_bc10__testmultiplegenomes.RAST.CDS.3482 | -
rxn45996_c0 | H2O + (8S)-3',8-cyclo-7,8-dihydroguanosine 5'-triphosphate <-> PPi + 8-amino-2,12,12-trihydroxy-4,4a,5a,6,9,10,11,11a,12,12a-decahydro-[1,3,2]dioxaphosphinino[4',5':5,6]pyrano[3,2-g]pteridine 2-oxide | cytosol_0 | 4.6.1.17 | Pseudomonas_E_iridis_S13_bc10__testmultiplegenomes.RAST.CDS.3484 | -
rxn45425_c0 | S-Adenosyl-L-methionine + GTP + A(H2) <-> L-Methionine + H+ + 5'-Deoxyadenosine + an oxidized electron carrier + (8S)-3',8-cyclo-7,8-dihydroguanosine 5'-triphosphate | cytosol_0 | 4.1.99.22 | Pseudomonas_E_iridis_S13_bc10__testmultiplegenomes.RAST.CDS.343 or Pseudomonas_E_iridis_S13_bc10__testmultiplegenomes.RAST.CDS.2059 or Pseudomonas_E_iridis_S13_bc10__testmultiplegenomes.RAST.CDS.2060 | -
adenylyl molybdopterin molybdate molybdate transferase AMP forming | H+ + Molybdate + 5'-O-{[({[(5aR,8R,9aR)-2-amino-4-oxo-6-sulfanyl-7-sulfido-3,5,5a,8,9a,10-hexahydro-4H-pyrano[3,2-g]pteridin-8-yl]methoxy}phosphinato)oxy]phosphinato}adenosine -> H2O + AMP + Mo-molybdopterin | cytosol_0 | 2.10.1.1 | Pseudomonas_E_iridis_S13_bc10__testmultiplegenomes.RAST.CDS.539 | -

Genes: Pseudomonas_E_iridis_S13_bc10__testmultiplegenomes.RAST.CDS.5530, Pseudomonas_E_iridis_S13_bc10__testmultiplegenomes.RAST.CDS.343, Pseudomonas_E_iridis_S13_bc10__testmultiplegenomes.RAST.CDS.2059, Pseudomonas_E_iridis_S13_bc10__testmultiplegenomes.RAST.CDS.2060, Pseudomonas_E_iridis_S13_bc10__testmultiplegenomes.RAST.CDS.3484, Pseudomonas_E_iridis_S13_bc10__testmultiplegenomes.RAST.CDS.539, Pseudomonas_E_iridis_S13_bc10__testmultiplegenomes.RAST.CDS.3482